Nostoc-punctiforme (paromita98/RECONSTRUCTION-OF-GENOME-SCALE-METABOLIC-MODEL): 3-hydroxypropanoate cycle
Organism: Nostoc punctiforme
7 reactions and 9 genes.

reaction | equation | compartment | EC | gene rule | PMID
rxn00102_c0: carbonate hydro-lyase (carbon-dioxide-forming) | H+ + H2CO3 <=> H2O + CO2 | cytosol | 4.2.1.1 | NC_010628_1_4848748_4847252 and NC_010628_1_6156274_6157455 and NC_010628_1_6850751_6850233 and NC_010628_1_6851448_6850861 and NC_010628_1_6939823_6939242 | -
rxn00532_c0: 3-oxopropanoate:NADP+ oxidoreductase (CoA-malonylating) | NADP + CoA + 3-Oxopropanoate <=> H+ + NADPH + Malonyl-CoA | cytosol | 1.2.1.18 | - | -
rxn02181_c0: 3-Hydroxypropionyl-CoA hydro-lyase | 3-Hydroxypropanoyl-CoA <=> H2O + Acrylyl-CoA | cytosol | 4.2.1.116 | - | -
rxn05321_c0: Acetyl-CoA carbon-dioxide ligase | Acetyl-CoA + carboxybiotin => Malonyl-CoA + BIOT | cytosol | 2.1.3.15 | NC_010628_1_2096115_2095165 and NC_010628_1_3467997_3467152 | -
rxn16149_c0: 3-hydroxypropionate:NADP+ oxidoreductase | H+ + NADPH + 3-Oxopropanoate => NADP + Hydracrylic acid | cytosol | 1.1.1.298 | NC_010628_1_2984898_2984164 | -
rxn06672_c0: biotin-carboxyl-carrier-protein:carbon-dioxide ligase (ADP-forming) | ATP + H2CO3 + Holo-[carboxylase] => Phosphate + H+ + ADP + Carboxybiotin-carboxyl-carrier protein | cytosol | 6.3.4.14 | NC_010628_1_7348239_7346905 | -
rxn06673_c0: Acetyl-CoA:carbon-dioxide ligase (ADP-forming) | Acetyl-CoA + Carboxybiotin-carboxyl-carrier protein => Malonyl-CoA + Holo-[carboxylase] | cytosol | 2.1.3.15 | NC_010628_1_2096115_2095165 and NC_010628_1_3467997_3467152 | -